AGORA2 Streptococcus agalactiae MRI Z1 199: Glyoxylate and dicarboxylate metabolism
Organism: Streptococcus agalactiae MRI Z1 199
6 reactions and 7 genes.

1. 3-Ethylmalate glyoxylate-lyase (CoA-butanoylating) (EMGL)
   3-Ethylmalate + CoA + H+ <=> Butanoyl-CoA + glyoxylate + H2O  (cytosol)
   Genes: WP_000586353.1

2. Glyoxylate Oxidase (GLXO1)
   glyoxylate + H2O + NAD+ => 2 H+ + NADH + oxalate(2-)  (cytosol)
   Genes: WP_000323650.1

3. Glycolate dehydrogenase (NAD) (GLYCLTDx), EC 1.1.1.26
   glyoxylate + H+ + NADH => glycolate + NAD+  (cytosol)
   Genes: (SAG0112_RS113530 and SAG0112_RS113530) or SAG0112_RS113530

4. Glycolate Dehydrogenase (NADP) (GLYCLTDy), EC 1.1.1.79
   glyoxylate + H+ + NADPH => glycolate + NADP+  (cytosol)
   Genes: SAG0112_RS113530 and SAG0112_RS113530

5. Glycoaldehyde:CO2 ligase (GCALDL), EC 4.1.1.40
   CO2 + glycolaldehyde => H+ + 3-hydroxypyruvate  (cytosol)
   Genes: WP_000660664.1 or SAG0112_RS120415

6. hydroxypyruvate isomerase (HPYRI), EC 5.3.1.22
   3-hydroxypyruvate <=> 2-Hydroxy-3-oxopropanoate  (cytosol)
   Genes: WP_000686152.1 or lacA

Genes: WP_000586353.1, WP_000660664.1, SAG0112_RS120415, WP_000323650.1, SAG0112_RS113530, WP_000686152.1, lacA